One subsystem of L_helveticus_CNRZ32 (BioSystemsUM/lab_models), a genome-scale metabolic model of an organism or community that the file does not name: 3 reactions and 13 genes.
The model file names no subsystems; reactions are grouped by the subsystem or pathway that their identifiers have in BiGG, VMH, KEGG or MetaCyc, so a group may be only a fragment of its pathway.

1. Glutaminase, EC 1.4.1.13, 1.4.7.1, 3.5.1.2
   L-Glutamine + H2O => Ammonium + L-Glutamate  (cytoplasm)
   Genes: LHE_RS12675 or carB or carA or purQ or LHE_RS18160 or guaA or LHE_RS15850 or asnB or LHE_RS12675 or LHE_RS22275 or LHE_RS18165

2. Glutamine synthetase, EC 6.3.1.2
   Ammonium + ATP + L-Glutamate => ADP + L-Glutamine + H+ + Phosphate  (cytoplasm)
   Genes: glnA

3. Glutamyl-tRNA(Gln) amidotransferase, EC 6.3.5.7
   ATP + L-Glutamine + L-Glutamyl-tRNA(Gln) + H2O => ADP + L-Glutaminyl-tRNA(Gln) + L-Glutamate + H+ + Phosphate  (cytoplasm)
   Genes: gatA or gatB

Subsystem: Glutamate metabolism